Pentose phosphate pathway in Acinetobacter baumannii Naval 2
Subsystem of AGORA2 Acinetobacter baumannii Naval 2, a genome-scale metabolic model of Acinetobacter baumannii Naval 2, version 2.01. It holds 16 reactions and 14 genes.

reaction | equation | compartment | EC | gene rule | PMID
DRBK: Deoxyribokinase | ATP + 2-deoxy-D-ribose => 2-deoxy-D-ribose 5-phosphate(2-) + ADP + H+ | cytosol | 2.7.1.15 | ACINNAV2_RS24080 | -
FBA3: Sedoheptulose 1,7-bisphosphate D-glyceraldehyde-3-phosphate-lyase | Sedoheptulose 1,7-bisphosphate <=> Dihydroxyacetone phosphate + D-Erythrose 4-phosphate | cytosol | 4.1.2.13 | ACINNAV2_RS18065 | -
TALA: Transaldolase | Glyceraldehyde 3-phosphate + Sedoheptulose 7-phosphate <=> D-Erythrose 4-phosphate + D-Fructose 6-phosphate | cytosol | 2.2.1.2 | 903922.3.3044_41.peg | -
TKT2: Transketolase | D-Erythrose 4-phosphate + D-xylulose 5-phosphate(2-) <=> D-Fructose 6-phosphate + Glyceraldehyde 3-phosphate | cytosol | 2.2.1.1 | 903922.3.1927_43.peg or 903922.3.1928_44.peg or 903922.3.2610_42.peg | -
EDA_R: 2-dehydro-3-deoxy-D-gluconate-6-phosphate | 2-Dehydro-3-deoxy-D-gluconate 6-phosphate <=> Glyceraldehyde 3-phosphate + Pyruvate | cytosol | 4.1.2.14 | 903922.3.1644_1.peg | -
TKT1: Transketolase | alpha-D-Ribose 5-phosphate + D-xylulose 5-phosphate(2-) <=> Glyceraldehyde 3-phosphate + Sedoheptulose 7-phosphate | cytosol | 2.2.1.1 | 903922.3.1927_43.peg or 903922.3.1928_44.peg or 903922.3.2610_42.peg | -
GLCDepp: Glucose dehydrogenase (ubiquinone-8 as acceptor), periplasmatic | D-glucose [periplasm] + H2O [periplasm] + Ubiquinone-8 [cytosol] => D-gluconate [periplasm] + H+ [periplasm] + Ubiquinol-8 [cytosol] | several | - | - | -
GNK: gluconokinase | ATP + D-gluconate => 6-Phospho-D-gluconate + ADP + H+ | cytosol | 2.7.1.12 | ACINNAV2_RS13130 | -
EDD: 6-phosphogluconate dehydratase | 6-Phospho-D-gluconate => 2-Dehydro-3-deoxy-D-gluconate 6-phosphate + H2O | cytosol | 4.2.1.12 | 903922.3.1645_2.peg | -
GNOXmq: beta-D-Glucose:quinone 1-oxoreductase (menaquinone) | beta D-glucose + Menaquinone 8 <=> Gluconolactone + Menaquinol 8 | cytosol | - | 903922.3.3601_17.peg | -
GNOXuqi: beta-D-Glucose:quinone 1-oxoreductase (ubiquinone), irreversible | beta D-glucose + Ubiquinone-8 => Gluconolactone + Ubiquinol-8 | cytosol | - | 903922.3.3601_17.peg | -
PPM: Phosphopentomutase | alpha-D-Ribose 1-phosphate <=> alpha-D-Ribose 5-phosphate | cytosol | 5.4.2.-, 5.4.2.2, 5.4.2.7 | - | -
PRPPS: Phosphoribosylpyrophosphate Synthetase | ATP + alpha-D-Ribose 5-phosphate <=> AMP + H+ + 5-Phospho-alpha-D-ribose 1-diphosphate | cytosol | 2.7.6.1 | ACINNAV2_RS16810 or ACINNAV2_RS21225 | -
RPI: Ribose-5-Phosphate Isomerase | alpha-D-Ribose 5-phosphate <=> D-ribulose 5-phosphate(2-) | cytosol | 5.3.1.6 | 903922.3.3853_39.peg | -
RPE: Ribulose 5-Phosphate 3-Epimerase | D-ribulose 5-phosphate(2-) <=> D-xylulose 5-phosphate(2-) | cytosol | 5.1.3.1 | ACINNAV2_RS17510 | -
RBK: Ribokinase | ATP + D-ribose => ADP + H+ + alpha-D-Ribose 5-phosphate | cytosol | 2.7.1.15 | ACINNAV2_RS24080 | -

Genes: ACINNAV2_RS24080, 903922.3.1644_1.peg, 903922.3.1645_2.peg, ACINNAV2_RS18065, ACINNAV2_RS13130, 903922.3.3601_17.peg, ACINNAV2_RS16810, ACINNAV2_RS21225, ACINNAV2_RS17510, 903922.3.3853_39.peg, 903922.3.3044_41.peg, 903922.3.1927_43.peg, 903922.3.1928_44.peg, 903922.3.2610_42.peg